Cardiolipin Biosynthesis CL(a-13:0/i-16:0/i-14:0/i-12:0)[rac] (PW601095)

Organism: Bos taurus
Category: Metabolic
Propagated by homology from PW455900

Summary
Cardiolipin (CL) is an important component of the inner mitochondrial membrane where it constitutes about 20% of the total lipid composition. It is essential for the optimal function of numerous enzymes that are involved in mitochondrial energy metabolism (Wikipedia). Cardiolipin biosynthesis occurs mainly in the mitochondria, but there also exists an alternative synthesis route for CDP-diacylglycerol that takes place in the endoplasmic reticulum. This second route may supplement this pathway. All membrane-localized enzymes are coloured dark green in the image. First, dihydroxyacetone phosphate (or glycerone phosphate) from glycolysis is used by the cytosolic enzyme glycerol-3-phosphate dehydrogenase [NAD(+)] to synthesize sn-glycerol 3-phosphate. Second, the mitochondrial outer membrane enzyme glycerol-3-phosphate acyltransferase esterifies an acyl-group to the sn-1 position of sn-glycerol 3-phosphate to form 1-acyl-sn-glycerol 3-phosphate (lysophosphatidic acid or LPA). Third, the enzyme 1-acyl-sn-glycerol-3-phosphate acyltransferase converts LPA into phosphatidic acid (PA or 1,2-diacyl-sn-glycerol 3-phosphate) by esterifying an acyl-group to the sn-2 position of the glycerol backbone. PA is then transferred to the inner mitochondrial membrane to continue cardiolipin synthesis. Fourth, magnesium-dependent phosphatidate cytidylyltransferase catalyzes the conversion of PA into CDP-diacylglycerol. Fifth, CDP-diacylglycerol--glycerol-3-phosphate 3-phosphatidyltransferase synthesizes phosphatidylglycerophosphate (PGP). Sixth, phosphatidylglycerophosphatase and protein-tyrosine phosphatase dephosphorylates PGP to form phosphatidylglycerol (PG). Last, cardiolipin synthase catalyzes the synthesis of cardiolipin by transferring a phosphatidyl group from a second CDP-diacylglycerol to PG. It requires a divalent metal cation cofactor.

Proteins
Glycerol-3-phosphate dehydrogenase [NAD(+)], cytoplasmic (GPD1, Q5EA88); Glycerol-3-phosphate dehydrogenase [NAD(+)], cytoplasmic (GPD1, Q2HJE6); Phosphatidate cytidylyltransferase 2 (CDS2, A0JNC1); CDP-diacylglycerol--glycerol-3-phosphate 3-phosphatidyltransferase, mitochondrial (PGS1, Q2KJ28); Glycerol-3-phosphate acyltransferase; 1-Acyl-sn-glycerol-3-phosphate acyltransferase epsilon; Phosphatidylglycerophosphatase and protein-tyrosine phosphatase 1; Cardiolipin synthase

Genes in the diagram
GPAM, AGPAT4, PTPMT1, CRLS1

Metabolites
Anteisotridecanoyl-CoA; CDP-DG(a-13:0/i-16:0); CDP-DG(i-14:0/i-12:0); Coenzyme A; Cytidine monophosphate; Cytidine triphosphate; Dihydroxyacetone phosphate; Glycerol 3-phosphate; Hydrogen Ion; Isohexadecanoyl-CoA; LysoPA(a-13:0/0:0); NAD; NADH; PA(a-13:0/i-16:0); PG(16:0/16:0); PGP(a-13:0/i-16:0); Phosphate; Pyrophosphate; Water

Reactions among these elements
1. Dihydroxyacetone phosphate + NADH => Glycerol 3-phosphate + NAD; catalyst: Glycerol-3-phosphate dehydrogenase [NAD(+)], cytoplasmic (GPD1)
2. Anteisotridecanoyl-CoA + Glycerol 3-phosphate => Coenzyme A + LysoPA(a-13:0/0:0); catalyst: Glycerol-3-phosphate acyltransferase
3. LysoPA(a-13:0/0:0) + Isohexadecanoyl-CoA => PA(a-13:0/i-16:0) + Coenzyme A; catalyst: 1-Acyl-sn-glycerol-3-phosphate acyltransferase epsilon
4. Cytidine triphosphate + PA(a-13:0/i-16:0) => Pyrophosphate + CDP-DG(a-13:0/i-16:0); catalyst: Phosphatidate cytidylyltransferase 2
5. CDP-DG(a-13:0/i-16:0) + Glycerol 3-phosphate => PGP(a-13:0/i-16:0) + Cytidine monophosphate; catalyst: CDP-diacylglycerol--glycerol-3-phosphate 3-phosphatidyltransferase, mitochondrial